NAD Metabolism in Cupriavidus metallidurans CH34
Subsystem of EMBL GEMs Cupriavidus metallidurans CH34, a genome-scale metabolic model of Cupriavidus metallidurans CH34. It holds 5 reactions and 3 genes.
The model file names no subsystems; reactions are grouped by the subsystem or pathway that their identifiers have in BiGG, VMH, KEGG or MetaCyc, so a group may be only a fragment of its pathway.

- ATP + Deamino-NAD+ + L-Glutamine + H2O → AMP + L-Glutamate + H+ + Nicotinamide adenine dinucleotide + Diphosphate in the cytosol. Nicotinate-mononucleotide adenylyltransferase (EC 6.3.5.1), encoded by WP_029308370.1.
- H+ + Nicotinamide + 5-Phospho-alpha-D-ribose 1-diphosphate → NMN + Diphosphate in the cytosol. NMN synthetase (EC 2.4.2.12), encoded by WP_011519511.1.
- H2O + NMN → Phosphate + N Ribosylnicotinamide C11H15N2O5 in the cytosol. Nicotinamide ribonucleotide phosphohydrolase (EC 3.1.3.5), encoded by WP_011517853.1.
- ATP + Nicotinate D-ribonucleoside → ADP + H+ + Nicotinate D-ribonucleotide in the cytosol. Nicotinate D-ribonucleotide synthase (ATP) (EC 2.7.1.173), encoded by WP_011517853.1.
- H2O + Nicotinate D-ribonucleotide → Phosphate + Nicotinate D-ribonucleoside in the cytosol. 5'-nucleotidase (EC 3.1.3.5), no gene assigned.

Genes: WP_029308370.1, WP_011517853.1, WP_011519511.1